Pathway: Sulfur relay system - Methylosinus sp. 3S-1
KEGG pathway myss04122
Organism: Methylosinus sp. 3S-1 (Prokaryotes > Bacteria > Alphaproteobacteria > Methylosinus)
Genes are placed on KEGG's reference pathway by orthology. The organism may not use every step.
Only part of this genome's gene assignments is listed here.
Class: Genetic Information Processing > Folding, sorting and degradation

Ubiquitin and ubiquitin-like proteins (Ubls) are signalling messengers that control many cellular functions, such as cell proliferation, apoptosis, and DNA repair. It is suggested that Ub-protein modification evolved from prokaryotic sulfurtransfer systems. Molybdenum cofactor (Moco) and thiamin are sulfur-containing cofactors whose biosynthesis includes a key sulfur transfer step that uses unique sulfur carrier proteins, MoaD and ThiS. Ubiquitin, MoaD, and ThiS are all structurally related proteins whose C-termini are activated through adenylation by homologous E1-like enzymes. s2T biosynthesis may share similar chemistry with Moco and thiamin synthesis. In Saccharomyces cerevisiae, Urm1 and Uba4 function as part of a ubl protein conjugation system, though they have sequence homology to bacterial sulfur-transfer enzymes and the ability to function in sulfur transfer.

Genes
* moaC (Ms3S1_39820): cyclic pyranopterin monophosphate synthase [K03637; EC 4.6.1.17]
* moaA (Ms3S1_24000): GTP 3',8-cyclase [K03639; EC 4.1.99.22]
* moeB (Ms3S1_31620): molybdopterin-synthase adenylyltransferase [K21029; EC 2.7.7.80]
